Amino acid metabolism: Lysine biosynthesis in Aquifex aeolicus VF5
Subsystem of No description (dengxiao01/model_contorl), a genome-scale metabolic model of Aquifex aeolicus VF5. It holds 3 reactions and 3 genes.
The model file names no subsystems; reactions are grouped by the subsystem or pathway that their identifiers have in BiGG, VMH, KEGG or MetaCyc, so a group may be only a fragment of its pathway.

1. mnxr113514, EC 4.3.3.7
   (2S,4S)-4-hydroxy-2,3,4,5-tetrahydrodipicolinate + H(+) + H2O <=> pyruvate + L-aspartate 4-semialdehyde  (generic compartment 1)
   Genes: dapA;aq_1143

2. mnxr148597, EC 1.17.1.8
   (2S,4S)-4-hydroxy-2,3,4,5-tetrahydrodipicolinate + H(+) + NADPH <=> (S)-2,3,4,5-tetrahydrodipicolinate + NADP(+) + H2O  (generic compartment 1)
   Genes: dapB;aq_916

3. mnxr97144, EC 2.6.1.83
   H(+) + (S)-2,3,4,5-tetrahydrodipicolinate + L-glutamate + H2O <=> 2-oxoglutarate + (2S,6S)-2,6-diaminoheptanedioate  (generic compartment 1)
   Genes: dapL;aq_273

Genes: dapA;aq_1143, dapB;aq_916, dapL;aq_273